Path2Models BMID000000141936: Histidine metabolism
Organism: Propionibacterium acnes TypeIA2 P.acn33
18 reactions and 26 genes.
The model assigns no subsystems; reactions are grouped by the KEGG pathway of their KEGG reaction, so a group may be only a fragment of its pathway. Arrows are two-way because the pipeline did not curate directions.

1. 4-imidazolone-5-propanoate amidohydrolase (MNXR55662_i), EC 3.5.2.7
   H(+) + H2O + 4-Imidazolone-5-propanoate <=> H(+) + N-formimidoyl-L-glutamate(1-)  (intracellular)
   Genes: TIA2EST2_10515 or MetaCyc_GJX4_2096_MONOMER

2. N-Formimino-L-glutamate iminohydrolase (MNXR2274_i), EC 3.5.3.13
   H2O + N-formimidoyl-L-glutamate(1-) <=> N-formyl-L-glutamate(2-) + NH4(+)  (intracellular)
   Genes: MetaCyc_GJX4_2095_MONOMER

3. L-histidine ammonia-lyase (urocanate-forming) (MNXR2963_i), EC 4.3.1.3
   NH4(+) + trans-urocanate <=> L-histidine zwitterion  (intracellular)
   Genes: TIA2EST2_10520 or MetaCyc_GJX4_2097_MONOMER

4. L-histidinal:NAD+ oxidoreductase (MNXR59227_i), EC 1.1.1.23
   H2O + L-histidinal + NAD(+) <=> 2 H(+) + NADH(2-) + L-histidine zwitterion  (intracellular)
   Genes: TIA2EST2_05630 or MetaCyc_GJX4_1118_MONOMER

5. L-Histidinol:NAD+ oxidoreductase (MNXR58251_i), EC 1.1.1.23
   H(+) + NADH(2-) + L-histidinal <=> L-histidinol(1+) + NAD(+)  (intracellular)
   Genes: TIA2EST2_05630 or MetaCyc_GJX4_1118_MONOMER

6. L-Histidinol-phosphate phosphohydrolase (MNXR2969_i), EC 3.1.3.15
   L-histidinol(1+) + phosphate <=> L-histidinol phosphate(1-) + H2O  (intracellular)
   Genes: TIA2EST2_06235 or MetaCyc_GJX4_1120_MONOMER

7. 5-Amino-2-oxopentanoate:2-oxoglutarate aminotransferase (MNXR31722_i), EC 2.6.1.9
   3-(imidazol-4-yl)-2-oxopropyl phosphate(2-) + L-glutamate <=> L-histidinol phosphate(1-) + 2-oxoglutarate  (intracellular)
   Genes: TIA2EST2_00160 or TIA2EST2_05635 or MetaCyc_GJX4_1119_MONOMER

8. R00270 (MNXR14553_i)
   H(+) + H2O + 4-oxoglutaramate <=> H(+) + NH4(+) + 2-oxoglutarate  (intracellular)

9. N-Methylhistamine:oxygen oxidoreductase (deaminating) (copper-containing) (MNXR3522_i), EC 1.4.3.4
   H2O + N(tele)-methylhistaminium + dioxygen <=> NH4(+) + hydrogen peroxide + 1-methylimidazole-4-acetaldehyde  (intracellular)
   Genes: TIA2EST2_01215

10. N-Formimino-L-glutamate formiminohydrolase (MNXR33152_i), EC 3.5.3.8
   H2O + N-formimidoyl-L-glutamate(1-) <=> formamide + L-glutamate  (intracellular)

11. R04558 (MNXR31741_i), EC 2.4.2.-, 4.1.3.-
   H(+) + D-erythro-1-(imidazol-4-yl)glycerol 3-phosphate(2-) + 5-amino-1-(5-phospho-D-ribosyl)imidazole-4-carboxamide(2-) + L-glutamate <=> 5-[(5-phospho-1-deoxy-D-ribulos-1-ylimino)methylamino]-1-(5-phospho-D-ribosyl)imidazole-4-carboxamide + L-glutamine zwitterion  (intracellular)
   Genes: TIA2EST2_06775 or TIA2EST2_05645 or MetaCyc_GJX4_1122_MONOMER

12. N-(5'-Phospho-D-ribosylformimino)-5-amino-1- (5''-phospho-D-ribosyl)-4-imidazolecarboxamide ketol-isomerase (MNXR4439_i), EC 5.3.1.16
   1-(5-phospho-D-ribosyl)-5-[(5-phospho-D-ribosylamino)methylideneamino]imidazole-4-carboxamide(4-) <=> 5-[(5-phospho-1-deoxy-D-ribulos-1-ylimino)methylamino]-1-(5-phospho-D-ribosyl)imidazole-4-carboxamide  (intracellular)
   Genes: TIA2EST2_05650 or MetaCyc_GJX4_1122_MONOMER

13. 4,5-Dihydro-4-oxo-5-imidazolepropanoate hydro-lyase (MNXR56038_i), EC 4.2.1.49
   H(+) + 4-Imidazolone-5-propanoate <=> H(+) + H2O + trans-urocanate  (intracellular)
   Genes: TIA2EST2_10500 or MetaCyc_GJX4_2093_MONOMER

14. 1-(5-phospho-D-ribosyl)-ATP:diphosphate phospho-alpha-D-ribosyl-transferase (MNXR55088_i), EC 2.4.2.17
   ATP + 5-phosphoribosyl diphosphate <=> diphosphate(3-) + 1-(5-phospho-D-ribosyl)-ATP  (intracellular)
   Genes: TIA2EST2_06970 or MetaCyc_GJX4_1391_MONOMER

15. Phosphoribosyl-ATP pyrophosphohydrolase (MNXR4426_i), EC 3.6.1.31
   H(+) + diphosphate(3-) + 1-(5-phosphoribosyl)-5'-AMP <=> 1-(5-phospho-D-ribosyl)-ATP + H2O  (intracellular)
   Genes: TIA2EST2_06975 or MetaCyc_GJX4_1392_MONOMER

16. D-erythro-1-(Imidazol-4-yl)glycerol 3-phosphate hydro-lyase (MNXR3090_i), EC 4.2.1.19
   3-(imidazol-4-yl)-2-oxopropyl phosphate(2-) + H2O <=> D-erythro-1-(imidazol-4-yl)glycerol 3-phosphate(2-)  (intracellular)
   Genes: TIA2EST2_05640 or MetaCyc_GJX4_1120_MONOMER

17. 1-(5-phospho-D-ribosyl)-AMP 1,6-hydrolase (MNXR4424_i), EC 3.5.4.19
   1-(5-phospho-D-ribosyl)-5-[(5-phospho-D-ribosylamino)methylideneamino]imidazole-4-carboxamide(4-) <=> 1-(5-phosphoribosyl)-5'-AMP + H2O  (intracellular)
   Genes: TIA2EST2_05505 or MetaCyc_GJX4_1093_MONOMER

18. R04282 (MNXR59621_i)
   H(+) + H2O + 4-Imidazolone-5-propanoate <=> H(+) + formyl-isoglutamine  (intracellular)

Genes: TIA2EST2_10515, MetaCyc_GJX4_2096_MONOMER, TIA2EST2_10500, MetaCyc_GJX4_2093_MONOMER, TIA2EST2_10520, MetaCyc_GJX4_2097_MONOMER, TIA2EST2_01215, TIA2EST2_06970, MetaCyc_GJX4_1391_MONOMER, TIA2EST2_05630, MetaCyc_GJX4_1118_MONOMER, TIA2EST2_06235, MetaCyc_GJX4_1120_MONOMER, TIA2EST2_00160, TIA2EST2_05635, MetaCyc_GJX4_1119_MONOMER, TIA2EST2_05640, TIA2EST2_05650, MetaCyc_GJX4_1122_MONOMER, TIA2EST2_05505, MetaCyc_GJX4_1093_MONOMER, TIA2EST2_06975, MetaCyc_GJX4_1392_MONOMER, TIA2EST2_06775, TIA2EST2_05645, MetaCyc_GJX4_2095_MONOMER